SRR9205804.asm1 (Gibbons-Lab/2021_microbiome_course_data): Cell Envelope Biosynthesis
Organism: an organism or community that the file does not name
45 reactions and 28 genes.
The model file names no subsystems; reactions are grouped by the subsystem or pathway that their identifiers have in BiGG, VMH, KEGG or MetaCyc, so a group may be only a fragment of its pathway.

- (R)-3-Hydroxyoctanoyl-[acyl-carrier protein] => H2O + Trans-Oct-2-enoyl-[acyl-carrier protein] in the cytosol. 3-hydroxyacyl-[acyl-carrier-protein] dehydratase (n-C8:0) (EC 2.3.1.-, 2.3.1.85, 2.3.1.86, 4.2.1.58, 4.2.1.59, 4.2.1.61), encoded by k141_42_10.
- H+ + Nicotinamide adenine dinucleotide - reduced + Trans-Oct-2-enoyl-[acyl-carrier protein] => Nicotinamide adenine dinucleotide + Octanoyl-ACP (n-C8:0ACP) in the cytosol. Enoyl-[acyl-carrier-protein] reductase (NADH) (n-C8:0) (EC 2.3.1.-), encoded by k141_22_20.
- H2O + Octanoyl-ACP (n-C8:0ACP) => Acyl carrier protein + H+ + Octanoate (n-C8:0) in the cytosol. Fatty-acyl-ACP hydrolase (EC 3.1.2.21), no gene assigned.
- Acyl carrier protein + ATP + Tetradecenoate (n-C14:1) => AMP + Diphosphate + Cis-tetradec-7-enoyl-[acyl-carrier protein] (n-C14:1) in the cytosol. Acyl-[acyl-carrier-protein] synthetase  (n-C14:1) (EC 6.2.1.20), encoded by k141_49_9 or k141_71_32.
- Acyl carrier protein + ATP + Hexadecenoate (n-C16:1) => AMP + Cis-hexadec-9-enoyl-[acyl-carrier protein] (n-C16:1) + Diphosphate in the cytosol. Acyl-[acyl-carrier-protein] synthetase  (n-C16:1), encoded by k141_49_9 or k141_71_32.
- Acyl carrier protein + ATP + Dodecanoate (n-C12:0) => AMP + Dodecanoyl-ACP (n-C12:0ACP) + Diphosphate in the cytosol. Acyl-[acyl-carrier-protein] synthetase  (n-C12:0) (EC 6.2.1.), encoded by k141_49_9 or k141_71_32.
- Acyl carrier protein + ATP + Octanoate (n-C8:0) => AMP + Octanoyl-ACP (n-C8:0ACP) + Diphosphate in the cytosol. Acyl-[acyl-carrier-protein] synthetase  (n-C8:0) (EC 6.2.1.), encoded by k141_49_9 or k141_71_32.
- 2 D-Alanine + ATP <=> ADP + D-Alanyl-D-alanine + H+ + Phosphate in the cytosol. D-alanine-D-alanine ligase (reversible) (EC 6.3.2.4), encoded by k141_44_159 or k141_84_164.
- D-Alanyl-D-alanine + ATP + UDP-N-acetylmuramoyl-L-alanyl-D-gamma-glutamyl-meso-2,6-diaminopimelate => ADP + H+ + Phosphate + UDP-N-acetylmuramoyl-L-alanyl-D-glutamyl-meso-2,6-diaminopimeloyl-D-alanyl-D-alanine in the cytosol. UDP-N-acetylmuramoyl-L-alanyl-D-glutamyl-meso-2,6-diaminopimeloyl-D-alanyl-D-alanine synthetase (EC 6.3.2.10), encoded by k141_54_16.
- Undecaprenyl phosphate + UDP-N-acetylmuramoyl-L-alanyl-D-glutamyl-meso-2,6-diaminopimeloyl-D-alanyl-D-alanine => Undecaprenyl-diphospho-N-acetylmuramoyl-L-alanyl-D-glutamyl-meso-2,6-diaminopimeloyl-D-alanyl-D-alanine + UMP in the cytosol. Phospho-N-acetylmuramoyl-pentapeptide-transferase (meso-2,6-diaminopimelate) (EC 2.7.8.13), encoded by k141_32_79.
- UDP-N-acetyl-D-glucosamine + Undecaprenyl-diphospho-N-acetylmuramoyl-L-alanyl-D-glutamyl-meso-2,6-diaminopimeloyl-D-alanyl-D-alanine => H+ + Undecaprenyl-diphospho-N-acetylmuramoyl-(N-acetylglucosamine)-L-ala-D-glu-meso-2,6-diaminopimeloyl-D-ala-D-ala + UDP in the cytosol. UDP-N-acetylglucosamine-N-acetylmuramyl-(pentapeptide)pyrophosphoryl-undecaprenol N-acetylglucosamine transferase (EC 2.4.1.227), encoded by k141_44_99.
- ATP [cytosol] + Coenzyme A [cytosol] + Decanoate (n-C10:0) [periplasm] + H+ [periplasm] => AMP [cytosol] + Decanoyl-CoA (n-C10:0CoA) [cytosol] + H+ [cytosol] + Diphosphate [cytosol]. Fatty-acid-CoA ligase (decanoate transport via vectoral Co-A coupling), encoded by k141_48_33 or k141_71_32 or k141_7_161 or k141_84_73.
- Decanoyl-CoA (n-C10:0CoA) + H2O => Coenzyme A + Decanoate (n-C10:0) + H+ in the cytosol. Fatty-acid-CoA thioesterase (decanoate) (EC 3.1.2.2), no gene assigned.
- ATP [cytosol] + Coenzyme A [cytosol] + Dodecanoate (n-C12:0) [periplasm] + H+ [periplasm] => AMP [cytosol] + Dodecanoyl-CoA (n-C12:0CoA) [cytosol] + H+ [cytosol] + Diphosphate [cytosol]. Fatty-acid-CoA ligase (dodecanoate transport via vectoral Co-A coupling), encoded by k141_48_33 or k141_71_32 or k141_7_161 or k141_84_73.
- Dodecanoyl-CoA (n-C12:0CoA) + H2O => Coenzyme A + Dodecanoate (n-C12:0) + H+ in the cytosol. Fatty-acid-CoA thioesterase (dodecanoate) (EC 3.1.2.2), no gene assigned.
- ATP [cytosol] + Coenzyme A [cytosol] + H+ [periplasm] + Tetradecanoate (n-C14:0) [periplasm] => AMP [cytosol] + H+ [cytosol] + Diphosphate [cytosol] + Tetradecanoyl-CoA (n-C14:0CoA) [cytosol]. Fatty-acid-CoA ligase (tetradecanoate transport via vectoral Co-A coupling), encoded by k141_48_33 or k141_71_32 or k141_7_161 or k141_84_73.
- H2O + Tetradecanoyl-CoA (n-C14:0CoA) => Coenzyme A + H+ + Tetradecanoate (n-C14:0) in the cytosol. Fatty-acid-CoA thioesterase (tetradecanoate) (EC 3.1.2.2), no gene assigned.
- ATP [cytosol] + Coenzyme A [cytosol] + H+ [periplasm] + Tetradecenoate (n-C14:1) [periplasm] => AMP [cytosol] + H+ [cytosol] + Diphosphate [cytosol] + Tetradecenoyl-CoA (n-C14:1CoA) [cytosol]. Fatty-acid-CoA ligase (tetradecenoate transport via vectoral Co-A coupling), encoded by k141_48_33 or k141_71_32 or k141_7_161 or k141_84_73.
- H2O + Tetradecenoyl-CoA (n-C14:1CoA) => Coenzyme A + H+ + Tetradecenoate (n-C14:1) in the cytosol. Fatty-acid-CoA thioesterase (tetradecenoate), no gene assigned.
- ATP [cytosol] + Coenzyme A [cytosol] + H+ [periplasm] + Hexadecanoate (n-C16:0) [periplasm] => AMP [cytosol] + H+ [cytosol] + Palmitoyl-CoA (n-C16:0CoA) [cytosol] + Diphosphate [cytosol]. Fatty-acid-CoA ligase (hexadecanoate transport via vectoral Co-A coupling), encoded by k141_48_33 or k141_71_32 or k141_7_161 or k141_84_73.
- H2O + Palmitoyl-CoA (n-C16:0CoA) => Coenzyme A + H+ + Hexadecanoate (n-C16:0) in the cytosol. Fatty-acid-CoA thioesterase (hexadecanoate) (EC 3.1.2.2, 3.1.2.22), no gene assigned.
- ATP [cytosol] + Coenzyme A [cytosol] + H+ [periplasm] + Hexadecenoate (n-C16:1) [periplasm] => AMP [cytosol] + H+ [cytosol] + Hexadecenoyl-CoA (n-C16:1CoA) [cytosol] + Diphosphate [cytosol]. Fatty-acid-CoA ligase (hexadecenoate transport via vectoral Co-A coupling), encoded by k141_48_33 or k141_71_32 or k141_7_161 or k141_84_73.
- H2O + Hexadecenoyl-CoA (n-C16:1CoA) => Coenzyme A + H+ + Hexadecenoate (n-C16:1) in the cytosol. Fatty-acid-CoA thioesterase (hexadecenoate), no gene assigned.
- ATP [cytosol] + Coenzyme A [cytosol] + H+ [periplasm] + Octadecanoate (n-C18:0) [periplasm] => AMP [cytosol] + H+ [cytosol] + Diphosphate [cytosol] + Stearoyl-CoA (n-C18:0CoA) [cytosol]. Fatty-acid-CoA ligase (octadecanoate transport via vectoral Co-A coupling), encoded by k141_48_33 or k141_71_32 or k141_7_161 or k141_84_73.
- H2O + Stearoyl-CoA (n-C18:0CoA) => Coenzyme A + H+ + Octadecanoate (n-C18:0) in the cytosol. Fatty-acid-CoA thioesterase (octadecanoate) (EC 3.1.2.2), no gene assigned.
- ATP [cytosol] + Coenzyme A [cytosol] + H+ [periplasm] + Octadecenoate (n-C18:1) [periplasm] => AMP [cytosol] + H+ [cytosol] + Octadecenoyl-CoA (n-C18:1CoA) [cytosol] + Diphosphate [cytosol]. Fatty-acid-CoA ligase (octadecenoate transport via vectoral Co-A coupling), encoded by k141_48_33 or k141_71_32 or k141_7_161 or k141_84_73.
- H2O + Octadecenoyl-CoA (n-C18:1CoA) => Coenzyme A + H+ + Octadecenoate (n-C18:1) in the cytosol. Fatty-acid-CoA thioesterase (octadecenoate), no gene assigned.
- ATP [cytosol] + Coenzyme A [cytosol] + H+ [periplasm] + Hexanoate (n-C6:0) [periplasm] => AMP [cytosol] + H+ [cytosol] + Hexanoyl-CoA (n-C6:0CoA) [cytosol] + Diphosphate [cytosol]. Fatty-acid-CoA ligase (hexanoate transport via vectoral Co-A coupling), encoded by k141_48_33 or k141_71_32 or k141_7_161 or k141_84_73.
- H2O + Hexanoyl-CoA (n-C6:0CoA) => Coenzyme A + H+ + Hexanoate (n-C6:0) in the cytosol. Fatty-acid-CoA thioesterase (hexanoate), no gene assigned.
- ATP [cytosol] + Coenzyme A [cytosol] + H+ [periplasm] + Octanoate (n-C8:0) [periplasm] => AMP [cytosol] + H+ [cytosol] + Octanoyl-CoA (n-C8:0CoA) [cytosol] + Diphosphate [cytosol]. Fatty-acid-CoA ligase (octanoate transport via vectoral Co-A coupling), encoded by k141_48_33 or k141_71_32 or k141_7_161 or k141_84_73.
- Acetyl-CoA + D-Glucosamine 1-phosphate => N-Acetyl-D-glucosamine 1-phosphate + Coenzyme A + H+ in the cytosol. Glucosamine-1-phosphate N-acetyltransferase (EC 2.3.1.157, 2.3.1.4), encoded by k141_34_7.
- N-Acetyl-D-glucosamine 1-phosphate + H+ + UTP => Diphosphate + UDP-N-acetyl-D-glucosamine in the cytosol. UDP-N-acetylglucosamine diphosphorylase (EC 2.7.7.23), encoded by k141_34_7.
- Phosphoenolpyruvate + UDP-N-acetyl-D-glucosamine => Phosphate + UDP-N-acetyl-3-O-(1-carboxyvinyl)-D-glucosamine in the cytosol. UDP-N-acetylglucosamine 1-carboxyvinyltransferase (EC 2.5.1.7), encoded by k141_38_99.
- H+ + Nicotinamide adenine dinucleotide phosphate - reduced + UDP-N-acetyl-3-O-(1-carboxyvinyl)-D-glucosamine => Nicotinamide adenine dinucleotide phosphate + UDP-N-acetylmuramate in the cytosol. UDP-N-acetylenolpyruvoylglucosamine reductase (EC 1.3.1.98), encoded by k141_64_58.
- L-Alanine + ATP + UDP-N-acetylmuramate => ADP + H+ + Phosphate + UDP-N-acetylmuramoyl-L-alanine in the cytosol. UDP-N-acetylmuramoyl-L-alanine synthetase (EC 6.3.2.8), encoded by k141_44_100.
- ATP + D-Glutamate + UDP-N-acetylmuramoyl-L-alanine => ADP + H+ + Phosphate + UDP-N-acetylmuramoyl-L-alanyl-D-glutamate in the cytosol. UDP-N-acetylmuramoyl-L-alanyl-D-glutamate synthetase (EC 6.3.2.9), encoded by k141_32_78.
- Meso-2,6-Diaminoheptanedioate + ATP + UDP-N-acetylmuramoyl-L-alanyl-D-glutamate => ADP + H+ + Phosphate + UDP-N-acetylmuramoyl-L-alanyl-D-gamma-glutamyl-meso-2,6-diaminopimelate in the cytosol. UDP-N-acetylmuramoyl-L-alanyl-D-glutamyl-meso-2,6-diaminopimelate synthetase (EC 6.3.2.13), encoded by k141_32_80.
- D-Glucose 1-phosphate + H+ + UTP => Diphosphate + UDPglucose in the cytosol. UTP-glucose-1-phosphate uridylyltransferase (irreversible) (EC 2.7.7.64, 2.7.7.9), encoded by k141_47_1.
- D-Fructose 6-phosphate + L-Glutamine => D-Glucosamine 6-phosphate + L-Glutamate in the cytosol. Glutamine-fructose-6-phosphate transaminase (EC 2.6.1.16), encoded by k141_84_18.
- D-Glucosamine 1-phosphate <=> D-Glucosamine 6-phosphate in the cytosol. Phosphoglucosamine mutase (EC 5.4.2.10), encoded by k141_60_20 or k141_84_22.
- D-Glutamate <=> L-Glutamate in the cytosol. Glutamate racemase (EC 5.1.1.3), encoded by k141_92_96.
- GDP + H+ + D-Mannose 1-phosphate => GDP-D-mannose + Phosphate in the cytosol. Mannose-1-phosphate guanylyltransferase (GDP) (EC 2.7.7.22), encoded by k141_47_1 or k141_54_14.
- H2O + 1D-myo-Inositol 1-phosphate => Myo-Inositol + Phosphate in the cytosol. Myo-inositol 1-phosphatase (EC 3.1.3.25), encoded by k141_15_34 or k141_84_19.
- H2O + Undecaprenyl diphosphate => H+ + Phosphate + Undecaprenyl phosphate in the cytosol. Undecaprenyl-diphosphatase, encoded by k141_44_114 or k141_44_219.
- H2O + Undecaprenyl diphosphate => H+ + Phosphate + Undecaprenyl phosphate in the extracellular space. Undecaprenyl-diphosphatase (periplasm), encoded by k141_44_114.

Genes: k141_42_10, k141_49_9, k141_71_32, k141_44_159, k141_84_164, k141_22_20, k141_48_33, k141_7_161, k141_84_73, k141_34_7, k141_47_1, k141_84_18, k141_92_96, k141_54_14, k141_15_34, k141_84_19, k141_32_79, k141_60_20, k141_84_22, k141_32_80, k141_38_99, k141_44_99, k141_32_78, k141_44_100, k141_64_58, k141_44_114, k141_44_219, k141_54_16